Purine synthesis in Streptococcus agalactiae GB00300
Subsystem of AGORA2 Streptococcus agalactiae GB00300, a genome-scale metabolic model of Streptococcus agalactiae GB00300, version 2.01. It holds 11 reactions and 11 genes.

1. adenylsuccinate lyase, EC 4.3.2.2
   N6-(1,2-Dicarboxyethyl)-AMP <-> AMP + Fumarate  (cytosol)
   Genes: (WP_000572890.1 or SAG0324_RS115585) or (WP_000572890.1 or SAG0324_RS115585)

2. adenylosuccinate lyase, EC 4.3.2.2
   (S)-2-[5-Amino-1-(5-phospho-D-ribosyl)imidazole-4-carboxamido]succinate <-> 5-Amino-1-(5-Phospho-D-ribosyl)imidazole-4-carboxamide + Fumarate  (cytosol)
   Genes: (SAG0324_RS115585 or WP_000572890.1) or (WP_000572890.1 or SAG0324_RS115585)

3. Phosphoribosylaminoimidazolecarboxamide Formyltransferase, EC 2.1.2.3
   10-Formyltetrahydrofolate + 5-Amino-1-(5-Phospho-D-ribosyl)imidazole-4-carboxamide <-> 5-Formamido-1-(5-phospho-D-ribosyl)imidazole-4-carboxamide + 5,6,7,8-Tetrahydrofolate  (cytosol)
   Genes: 1154915.3.1433_12.peg

4. IMP Cyclohydrolase, EC 2.1.2.3, 3.5.4.10
   H2O + IMP <-> 5-Formamido-1-(5-phospho-D-ribosyl)imidazole-4-carboxamide  (cytosol)
   Genes: 1154915.3.1433_12.peg

5. Glutamine Phosphoribosyldiphosphate Amidotransferase, EC 2.4.2.14
   L-glutamine + H2O + 5-Phospho-alpha-D-ribose 1-diphosphate -> L-glutamate + Diphosphate + 5-Phospho-beta-D-ribosylamine  (cytosol)
   Genes: 1154915.3.1437.peg

6. phosphoribosylglycinamide synthetase, EC 6.3.4.13
   ATP + Glycine + 5-Phospho-beta-D-ribosylamine -> ADP + N1-(5-Phospho-D-ribosyl)glycinamide + H+ + phosphate  (cytosol)
   Genes: 1154915.3.1420.peg

7. phosphoribosylglycinamide formyltransferase, irreversible, EC 2.1.2.2
   10-Formyltetrahydrofolate + N1-(5-Phospho-D-ribosyl)glycinamide -> N2-Formyl-N1-(5-phospho-D-ribosyl)glycinamide + H+ + 5,6,7,8-Tetrahydrofolate  (cytosol)
   Genes: 1154915.3.1435_3.peg

8. Phosphoribosylformylglycinamidine Synthase, EC 6.3.5.3
   ATP + N2-Formyl-N1-(5-phospho-D-ribosyl)glycinamide + L-glutamine + H2O -> ADP + 2-(Formamido)-N1-(5-phospho-D-ribosyl)acetamidine + L-glutamate + H+ + phosphate  (cytosol)
   Genes: 1154915.3.1438_5_6.peg or 1154915.3.1438_5_6.peg

9. phosphoribosylaminoimidazole synthase, EC 6.3.3.1
   ATP + 2-(Formamido)-N1-(5-phospho-D-ribosyl)acetamidine -> ADP + 5-amino-1-(5-phospho-D-ribosyl)imidazole + 2 H+ + phosphate  (cytosol)
   Genes: 1154915.3.1436_8.peg

10. Phosphoribosylaminoimidazole carboxylase, EC 4.1.1.21
   5-amino-1-(5-phospho-D-ribosyl)imidazole + ATP + Bicarbonate -> 5-amino-1-(5-phospho-D-ribosyl)imidazole-4-carboxylate + ADP + H+ + phosphate  (cytosol)
   Genes: 1154915.3.1418_15.peg or 1154915.3.1419_22.peg

11. phosphoribosylaminoimidazolesuccinocarboxamide synthase, EC 6.3.2.6
   5-amino-1-(5-phospho-D-ribosyl)imidazole-4-carboxylate + L-aspartate + ATP -> (S)-2-[5-Amino-1-(5-phospho-D-ribosyl)imidazole-4-carboxamido]succinate + ADP + H+ + phosphate  (cytosol)
   Genes: 1154915.3.1439_10.peg